One subsystem of KBase model GCF_000196275.1, a genome-scale metabolic model of Deinococcus geothermalis DSM 11300: 8 reactions and 11 genes.
The model file names no subsystems; reactions are grouped by the subsystem or pathway that their identifiers have in BiGG, VMH, KEGG or MetaCyc, so a group may be only a fragment of its pathway.

1. phosphate:oxaloacetate carboxy-lyase (adding phosphate;phosphoenolpyruvate-forming), EC 4.1.1.31
   Phosphate + Oxaloacetate + H+ <-> H2O + CO2 + Phosphoenolpyruvate  (cytosol)
   Genes: DGEO_RS06010

2. (S)-lactaldehyde:NAD+ oxidoreductase, EC 1.2.1.-, 1.2.1.21, 1.2.1.22
   H2O + NAD + L-Lactaldehyde <-> NADH + 2 H+ + L-Lactate  (cytosol)
   Genes: DGEO_RS00130

3. Acetyl phosphate phosphohydrolase, EC 3.6.1.7
   H2O + Acetylphosphate -> Phosphate + Acetate + H+  (cytosol)
   Genes: DGEO_RS05215

4. (R)-S-Lactoylglutathione hydrolase, EC 3.1.2.6
   H2O + (R)-S-Lactoylglutathione -> GSH + H+ + D-Lactate  (cytosol)
   Genes: DGEO_RS14135 and DGEO_RS01600

5. (R)-S-Lactoylglutathione methylglyoxal-lyase (isomerizing), EC 4.4.1.5
   (R)-S-Lactoylglutathione <-> GSH + 2-Oxopropanal  (cytosol)
   Genes: DGEO_RS04440

6. acetyl-CoA:glyoxylate C-acetyltransferase (thioester-hydrolysing, carboxymethyl-forming), EC 2.3.3.9, 4.1.3.2
   H2O + Acetyl-CoA + Glyoxalate -> CoA + H+ + L-Malate  (cytosol)
   Genes: DGEO_RS01935 and DGEO_RS01910

7. (S)-malate:NAD+ oxidoreductase (decarboxylating), EC 1.1.1.38, 1.1.1.39
   NAD + L-Malate -> NADH + CO2 + Pyruvate  (cytosol)
   Genes: DGEO_RS13570 and DGEO_RS13575

8. ATP:pyruvate,water phosphotransferase, EC 2.7.9.2
   H2O + ATP + Pyruvate -> Phosphate + AMP + Phosphoenolpyruvate + 3 H+  (cytosol)
   Genes: DGEO_RS05790

Subsystem: Pyruvate metabolism